One subsystem of AGORA2 Klebsiella pneumoniae 500 1420, a genome-scale metabolic model of Klebsiella pneumoniae 500 1420, version 2.01: 3 reactions and 7 genes.
Reactions are grouped by the subsystem they have in other AGORA2 strains.

- L-cysteate(1-) + H+ -> CO2 + Taurine in the cytoplasm. 3-Sulfoalanine Carboxy-Lyase (EC 4.1.1.15, 4.1.1.29), encoded by WP_002916576.1. Rhea 25224; KEGG R01682; MetaNetX MNXR101032.
- L-arginine + Taurine <-> Ornithine + Taurocyamine in the cytoplasm. L-arginine:taurine amidinotransferase, encoded by WP_002913732.1 or J052_RS22720 or J052_RS26080 or J052_RS06935 or WP_002887897.1.
- H2O + Hypotaurine + NAD+ <-> H+ + NADH + Taurine in the cytoplasm. Hypotaurine:NAD+ Oxidoreductase, encoded by WP_002921271.1. MetaNetX MNXR105333.

Subsystem: Taurine and hypotaurine metabolism